Cardiolipin Biosynthesis CL(13:0/13:0/i-13:0/i-14:0) (SMP0665840)

Organism: Rattus norvegicus
Category: Metabolite Pathway / Metabolic
Propagated by homology from SMP0225339

Description
Cardiolipin (CL) is an important component of the inner mitochondrial membrane where it constitutes about 20% of the total lipid composition. It is essential for the optimal function of numerous enzymes that are involved in mitochondrial energy metabolism (Wikipedia). Cardiolipin biosynthesis occurs mainly in the mitochondria, but there also exists an alternative synthesis route for CDP-diacylglycerol that takes place in the endoplasmic reticulum. This second route may supplement this pathway. All membrane-localized enzymes are coloured dark green in the image. First, dihydroxyacetone phosphate (or glycerone phosphate) from glycolysis is used by the cytosolic enzyme glycerol-3-phosphate dehydrogenase [NAD(+)] to synthesize sn-glycerol 3-phosphate. Second, the mitochondrial outer membrane enzyme glycerol-3-phosphate acyltransferase esterifies an acyl-group to the sn-1 position of sn-glycerol 3-phosphate to form 1-acyl-sn-glycerol 3-phosphate (lysophosphatidic acid or LPA). Third, the enzyme 1-acyl-sn-glycerol-3-phosphate acyltransferase converts LPA into phosphatidic acid (PA or 1,2-diacyl-sn-glycerol 3-phosphate) by esterifying an acyl-group to the sn-2 position of the glycerol backbone. PA is then transferred to the inner mitochondrial membrane to continue cardiolipin synthesis. Fourth, magnesium-dependent phosphatidate cytidylyltransferase catalyzes the conversion of PA into CDP-diacylglycerol. Fifth, CDP-diacylglycerol--glycerol-3-phosphate 3-phosphatidyltransferase synthesizes phosphatidylglycerophosphate (PGP). Sixth, phosphatidylglycerophosphatase and protein-tyrosine phosphatase dephosphorylates PGP to form phosphatidylglycerol (PG). Last, cardiolipin synthase catalyzes the synthesis of cardiolipin by transferring a phosphatidyl group from a second CDP-diacylglycerol to PG. It requires a divalent metal cation cofactor.

References
PMID 15057822, PMID 22673903, PMID 15489334, PMID 15632090